beta-Lactam resistance - Brucella abortus NCTC 10505
KEGG pathway babc01501
Organism: Brucella abortus NCTC 10505 (Prokaryotes > Bacteria > Alphaproteobacteria > Brucella)
Genes are placed on KEGG's reference pathway by orthology. The organism may not use every step.
Class: Human Diseases > Drug resistance: antimicrobial

Interactions and regulation (reference wiring, genes placed by orthology)
  Key: -> activation, -| inhibition, => induced expression, =| repressed expression, --- binding, -+- dissociation, ..> indirect effect, -/- lost interaction, ... state change.
  beta-Lactam antibiotics -| DO78_828 [mrcA]/DO78_517 [mrcA]/DO78_46 [mrcA]; DO78_1325 [ftsI]; the complex of bepE/DO78_1001 [acrB] + bepD/bepF/DO78_1002 [acrA] + bepC
  beta-Lactam antibiotics -> nikE group (nikE, DO78_2384 [oppA], DO78_2385 [oppA], DO78_2383 [oppB], DO78_2382 [oppC]) (indirect effect)
  nikE group -> DO78_794 [nagZ] (indirect effect)

Genes
  DO78_794: hypothetical protein [K01207; EC 3.2.1.52]
  DO78_2384: bacterial extracellular solute-binding s, 5 Middle family protein [K15580]
  DO78_2385: bacterial extracellular solute-binding s, 5 Middle family protein [K15580]
  DO78_2383: binding--dependent transport system inner membrane component family protein [K15581]
  DO78_2382: binding--dependent transport system inner membrane component family protein [K15582]
  nikE (DO78_2381): nickel import ATP-binding protein NikE [K10823, K15583]
  bepD (DO78_249): efflux pump periplasmic linker BepD [K03585]
  DO78_1002: efflux transporter, RND family, MFP subunit [K03585]
  bepF (DO78_2234): efflux pump periplasmic linker BepF [K03585]
  bepE (DO78_250): efflux pump membrane transporter BepE [K18138]
  DO78_1001: acrB/AcrD/AcrF family protein [K18138]
  bepC (DO78_854): outer membrane efflux protein BepC [K12340]
  DO78_828: penicillin-binding, 1A family protein [K05366; EC 2.4.99.28, 3.4.16.4]
  DO78_517: penicillin-binding, 1A family protein [K05366; EC 2.4.99.28, 3.4.16.4]
  DO78_46: penicillin-binding, 1A family protein [K05366; EC 2.4.99.28, 3.4.16.4]
  DO78_1325: penicillin binding transpeptidase domain protein [K03587; EC 3.4.16.4]
